AGORA2 Enterococcus faecalis TX4244: Vitamin A metabolism
Organism: Enterococcus faecalis TX4244
4 reactions and 8 genes.

reaction | equation | compartment | EC | gene rule | PMID
Retinol Dehydrogenase (All-Trans) | NAD+ + All-trans-Retinol <-> H+ + NADH + All-trans-Retinal | cytosol | 1.1.1.1, 1.1.1.105 | HMPREF9497_RS11865 or HMPREF9497_RS10955 or HMPREF9497_RS08200 or WP_002357501.1 or WP_002365378.1 | -
Retinol Isomerase (11-Cis) | All-trans-Retinol <-> 11-cis-retinol | cytosol | 5.2.1.7 | WP_002362045.1 | -
Long-Chain-Alcohol O-Fatty-Acyltransferase | Palmitoyl-CoA (n-C16:0CoA) + 11-cis-retinol <-> 11-Cis-Retinyl-Palmitate + CoA | cytosol | 2.3.1.75, 2.3.1.76, 2.3.1.135 | HMPREF9497_RS08445 or WP_002355836.1 | -
Acyl-CoA:retinol O-acyltransferase | Acyl coenzyme A + All-trans-Retinol <-> Retinyl Ester + CoA + H+ | cytosol | - | WP_002355836.1 or HMPREF9497_RS08445 | -